One subsystem of Clostridium thermocellum DSM1313 (TrinhLab/ctherm-gem), a genome-scale metabolic model of Acetivibrio thermocellus: 3 reactions and 2 genes.

1. 5-oxo-L-proline amidohydrolase (ATP-hydrolysing), EC 3.5.2.9, 2.3.2.4, 4.3.2.6
   ATP + 2 H2O + Pyroglutamic acid_C5H7NO3 <=> ADP_C10H15N5O10P2 + Orthophosphate_H3O4P + H+_p+1 + L-Glutamate_C5H9NO4  (cytosol)

2. L-cysteinylglycine dipeptidase, EC 3.4.11.1, 3.4.11.2, 3.4.11.23, 3.4.13.3
   H2O + Cys-Gly_C5H10N2O3S <=> Glycine_C2H5NO2 + L-Cysteine_C3H7NO2S  (cytosol)
   Genes: Clo1313_0700

3. S-adenosylmethioninamine:cadaverine 3-aminopropyltransferase, EC 2.5.1.16
   S-Adenosylmethioninamine_C14H23N6O3S + Cadaverine_C5H14N2 => 5'-Methylthioadenosine_C11H15N5O3S + Aminopropylcadaverine_C8H21N3  (cytosol)
   Genes: Clo1313_1530

Subsystem: Glutathione metabolism